SRR9205586.asm1 (Gibbons-Lab/2021_microbiome_course_data): Cell Envelope Biosynthesis
Organism: an organism or community that the file does not name
44 reactions and 34 genes.
The model file names no subsystems; reactions are grouped by the subsystem or pathway that their identifiers have in BiGG, VMH, KEGG or MetaCyc, so a group may be only a fragment of its pathway.

1. 3-hydroxyacyl-[acyl-carrier-protein] dehydratase (n-C8:0), EC 2.3.1.-, 2.3.1.85, 2.3.1.86, 4.2.1.58, 4.2.1.59, 4.2.1.61
   (R)-3-Hydroxyoctanoyl-[acyl-carrier protein] → H2O + Trans-Oct-2-enoyl-[acyl-carrier protein]  (cytosol)
   Genes: k141_77_69
   KEGG R04537; MetaNetX MNXR94888

2. Enoyl-[acyl-carrier-protein] reductase (NADH) (n-C8:0), EC 2.3.1.-
   H+ + NADH + Trans-Oct-2-enoyl-[acyl-carrier protein] → NAD+ + Octanoyl-ACP (n-C8:0ACP)  (cytosol)
   Genes: k141_58_19
   MetaNetX MNXR97867

3. Fatty-acyl-ACP hydrolase, EC 3.1.2.21
   H2O + Octanoyl-ACP (n-C8:0ACP) → Acyl carrier protein + H+ + Octanoate (n-C8:0)  (cytosol)
   MetaNetX MNXR99125

4. Acyl-[acyl-carrier-protein] synthetase  (n-C14:1), EC 6.2.1.20
   Acyl carrier protein + ATP + Tetradecenoate (n-C14:1) → AMP + Diphosphate + Cis-tetradec-7-enoyl-[acyl-carrier protein] (n-C14:1)  (cytosol)
   Genes: k141_62_411 or k141_66_283 or (k141_62_411 and k141_73_6) or (k141_62_411 and k141_78_171)
   MetaNetX MNXR95141

5. Acyl-[acyl-carrier-protein] synthetase  (n-C16:1)
   Acyl carrier protein + ATP + Hexadecenoate (n-C16:1) → AMP + Cis-hexadec-9-enoyl-[acyl-carrier protein] (n-C16:1) + Diphosphate  (cytosol)
   Genes: k141_62_411 or k141_66_283 or (k141_62_411 and k141_73_6) or (k141_62_411 and k141_78_171)
   MetaNetX MNXR95143

6. Acyl-[acyl-carrier-protein] synthetase  (n-C12:0), EC 6.2.1.
   Acyl carrier protein + ATP + Dodecanoate (n-C12:0) → AMP + Dodecanoyl-ACP (n-C12:0ACP) + Diphosphate  (cytosol)
   Genes: k141_62_411 or k141_66_283 or (k141_62_411 and k141_73_6) or (k141_62_411 and k141_78_171)
   MetaNetX MNXR95146

7. Acyl-[acyl-carrier-protein] synthetase  (n-C8:0), EC 6.2.1.
   Acyl carrier protein + ATP + Octanoate (n-C8:0) → AMP + Octanoyl-ACP (n-C8:0ACP) + Diphosphate  (cytosol)
   Genes: k141_62_411 or k141_66_283 or (k141_62_411 and k141_73_6) or (k141_62_411 and k141_78_171)
   MetaNetX MNXR95148

8. D-alanine-D-alanine ligase (reversible), EC 6.3.2.4
   2 D-Alanine + ATP ⇌ ADP + D-Alanyl-D-alanine + H+ + Phosphate  (cytosol)
   Genes: k141_45_153 or k141_62_66
   Rhea 11224, 11225; KEGG R01150; MetaNetX MNXR95678

9. UDP-N-acetylmuramoyl-L-alanyl-D-glutamyl-meso-2,6-diaminopimeloyl-D-alanyl-D-alanine synthetase, EC 6.3.2.10
   D-Alanyl-D-alanine + ATP + UDP-N-acetylmuramoyl-L-alanyl-D-gamma-glutamyl-meso-2,6-diaminopimelate → ADP + H+ + Phosphate + UDP-N-acetylmuramoyl-L-alanyl-D-glutamyl-meso-2,6-diaminopimeloyl-D-alanyl-D-alanine  (cytosol)
   Genes: k141_62_130
   MetaNetX MNXR105094

10. Phospho-N-acetylmuramoyl-pentapeptide-transferase (meso-2,6-diaminopimelate), EC 2.7.8.13
   Undecaprenyl phosphate + UDP-N-acetylmuramoyl-L-alanyl-D-glutamyl-meso-2,6-diaminopimeloyl-D-alanyl-D-alanine → Undecaprenyl-diphospho-N-acetylmuramoyl-L-alanyl-D-glutamyl-meso-2,6-diaminopimeloyl-D-alanyl-D-alanine + UMP  (cytosol)
   Genes: k141_62_313
   MetaNetX MNXR102373

11. UDP-N-acetylglucosamine-N-acetylmuramyl-(pentapeptide)pyrophosphoryl-undecaprenol N-acetylglucosamine transferase, EC 2.4.1.227
   UDP-N-acetyl-D-glucosamine + Undecaprenyl-diphospho-N-acetylmuramoyl-L-alanyl-D-glutamyl-meso-2,6-diaminopimeloyl-D-alanyl-D-alanine → H+ + Undecaprenyl-diphospho-N-acetylmuramoyl-(N-acetylglucosamine)-L-ala-D-glu-meso-2,6-diaminopimeloyl-D-ala-D-ala + UDP  (cytosol)
   Genes: k141_62_316
   Rhea 31227, 31228; KEGG R05032, R06174; MetaNetX MNXR139325

12. Fatty-acid-CoA ligase (decanoate transport via vectoral Co-A coupling)
   ATP [cytosol] + CoA [cytosol] + Decanoate (n-C10:0) [periplasm] + H+ [periplasm] → AMP [cytosol] + Decanoyl-CoA (n-C10:0CoA) [cytosol] + H+ [cytosol] + Diphosphate [cytosol]
   Genes: k141_58_366 or k141_62_15 or k141_66_283 or k141_85_19
   MetaNetX MNXR99142

13. Fatty-acid-CoA thioesterase (decanoate), EC 3.1.2.2
   Decanoyl-CoA (n-C10:0CoA) + H2O → CoA + Decanoate (n-C10:0) + H+  (cytosol)
   MetaNetX MNXR99127

14. Fatty-acid-CoA ligase (dodecanoate transport via vectoral Co-A coupling)
   ATP [cytosol] + CoA [cytosol] + Dodecanoate (n-C12:0) [periplasm] + H+ [periplasm] → AMP [cytosol] + Dodecanoyl-CoA (n-C12:0CoA) [cytosol] + H+ [cytosol] + Diphosphate [cytosol]
   Genes: k141_58_366 or k141_62_15 or k141_66_283 or k141_85_19
   MetaNetX MNXR99144

15. Fatty-acid-CoA thioesterase (dodecanoate), EC 3.1.2.2
   Dodecanoyl-CoA (n-C12:0CoA) + H2O → CoA + Dodecanoate (n-C12:0) + H+  (cytosol)
   MetaNetX MNXR99128

16. Fatty-acid-CoA ligase (tetradecanoate transport via vectoral Co-A coupling)
   ATP [cytosol] + CoA [cytosol] + H+ [periplasm] + Tetradecanoate (n-C14:0) [periplasm] → AMP [cytosol] + H+ [cytosol] + Diphosphate [cytosol] + Tetradecanoyl-CoA (n-C14:0CoA) [cytosol]
   Genes: k141_58_366 or k141_62_15 or k141_66_283 or k141_85_19
   MetaNetX MNXR99147

17. Fatty-acid-CoA thioesterase (tetradecanoate), EC 3.1.2.2
   H2O + Tetradecanoyl-CoA (n-C14:0CoA) → CoA + H+ + Tetradecanoate (n-C14:0)  (cytosol)
   MetaNetX MNXR99129

18. Fatty-acid-CoA ligase (tetradecenoate transport via vectoral Co-A coupling)
   ATP [cytosol] + CoA [cytosol] + H+ [periplasm] + Tetradecenoate (n-C14:1) [periplasm] → AMP [cytosol] + H+ [cytosol] + Diphosphate [cytosol] + Tetradecenoyl-CoA (n-C14:1CoA) [cytosol]
   Genes: k141_58_366 or k141_62_15 or k141_66_283 or k141_85_19
   MetaNetX MNXR99149

19. Fatty-acid-CoA thioesterase (tetradecenoate)
   H2O + Tetradecenoyl-CoA (n-C14:1CoA) → CoA + H+ + Tetradecenoate (n-C14:1)  (cytosol)
   MetaNetX MNXR99130

20. Fatty-acid-CoA ligase (hexadecanoate transport via vectoral Co-A coupling)
   ATP [cytosol] + CoA [cytosol] + H+ [periplasm] + Hexadecanoate (n-C16:0) [periplasm] → AMP [cytosol] + H+ [cytosol] + Palmitoyl-CoA (n-C16:0CoA) [cytosol] + Diphosphate [cytosol]
   Genes: k141_58_366 or k141_62_15 or k141_66_283 or k141_85_19
   Rhea 51716, 51717; MetaNetX MNXR99155

21. Fatty-acid-CoA thioesterase (hexadecanoate), EC 3.1.2.2, 3.1.2.22
   H2O + Palmitoyl-CoA (n-C16:0CoA) → CoA + H+ + Hexadecanoate (n-C16:0)  (cytosol)
   Rhea 16645, 16646; KEGG R01274; MetaNetX MNXR99131

22. Fatty-acid-CoA ligase (hexadecenoate transport via vectoral Co-A coupling)
   ATP [cytosol] + CoA [cytosol] + H+ [periplasm] + Hexadecenoate (n-C16:1) [periplasm] → AMP [cytosol] + H+ [cytosol] + Hexadecenoyl-CoA (n-C16:1CoA) [cytosol] + Diphosphate [cytosol]
   Genes: k141_58_366 or k141_62_15 or k141_66_283 or k141_85_19
   MetaNetX MNXR99158

23. Fatty-acid-CoA thioesterase (hexadecenoate)
   H2O + Hexadecenoyl-CoA (n-C16:1CoA) → CoA + H+ + Hexadecenoate (n-C16:1)  (cytosol)
   MetaNetX MNXR99132

24. Fatty-acid-CoA ligase (octadecanoate transport via vectoral Co-A coupling)
   ATP [cytosol] + CoA [cytosol] + H+ [periplasm] + Octadecanoate (n-C18:0) [periplasm] → AMP [cytosol] + H+ [cytosol] + Diphosphate [cytosol] + Stearoyl-CoA (n-C18:0CoA) [cytosol]
   Genes: k141_58_366 or k141_62_15 or k141_66_283 or k141_85_19
   Rhea 51720, 51721; MetaNetX MNXR99167

25. Fatty-acid-CoA ligase (octadecenoate transport via vectoral Co-A coupling)
   ATP [cytosol] + CoA [cytosol] + H+ [periplasm] + Octadecenoate (n-C18:1) [periplasm] → AMP [cytosol] + H+ [cytosol] + Octadecenoyl-CoA (n-C18:1CoA) [cytosol] + Diphosphate [cytosol]
   Genes: k141_58_366 or k141_62_15 or k141_66_283 or k141_85_19
   MetaNetX MNXR99173

26. Fatty-acid-CoA thioesterase (octadecenoate)
   H2O + Octadecenoyl-CoA (n-C18:1CoA) → CoA + H+ + Octadecenoate (n-C18:1)  (cytosol)
   MetaNetX MNXR99134

27. Fatty-acid-CoA ligase (hexanoate transport via vectoral Co-A coupling)
   ATP [cytosol] + CoA [cytosol] + H+ [periplasm] + Hexanoate (n-C6:0) [periplasm] → AMP [cytosol] + H+ [cytosol] + Hexanoyl-CoA (n-C6:0CoA) [cytosol] + Diphosphate [cytosol]
   Genes: k141_58_366 or k141_62_15 or k141_66_283 or k141_85_19
   MetaNetX MNXR99204

28. Fatty-acid-CoA thioesterase (hexanoate)
   H2O + Hexanoyl-CoA (n-C6:0CoA) → CoA + H+ + Hexanoate (n-C6:0)  (cytosol)
   MetaNetX MNXR99139

29. Fatty-acid-CoA ligase (octanoate transport via vectoral Co-A coupling)
   ATP [cytosol] + CoA [cytosol] + H+ [periplasm] + Octanoate (n-C8:0) [periplasm] → AMP [cytosol] + H+ [cytosol] + Octanoyl-CoA (n-C8:0CoA) [cytosol] + Diphosphate [cytosol]
   Genes: k141_58_366 or k141_62_15 or k141_66_283 or k141_85_19
   Rhea 51824, 51825; MetaNetX MNXR99206

30. Glucosamine-1-phosphate N-acetyltransferase, EC 2.3.1.157, 2.3.1.4
   Acetyl-CoA + D-Glucosamine 1-phosphate → N-Acetyl-D-glucosamine 1-phosphate + CoA + H+  (cytosol)
   Genes: k141_106_95 or k141_39_59 or k141_45_130
   MetaNetX MNXR99841

31. UDP-N-acetylglucosamine diphosphorylase, EC 2.7.7.23
   N-Acetyl-D-glucosamine 1-phosphate + H+ + UTP → Diphosphate + UDP-N-acetyl-D-glucosamine  (cytosol)
   Genes: k141_106_95 or k141_39_59 or k141_45_130
   MetaNetX MNXR105033

32. UDP-N-acetylglucosamine 1-carboxyvinyltransferase, EC 2.5.1.7
   Phosphoenolpyruvate + UDP-N-acetyl-D-glucosamine → Phosphate + UDP-N-acetyl-3-O-(1-carboxyvinyl)-D-glucosamine  (cytosol)
   Genes: k141_28_16
   Rhea 18681, 18682; KEGG R00660; MetaNetX MNXR105032

33. UDP-N-acetylenolpyruvoylglucosamine reductase, EC 1.3.1.98
   H+ + NADPH + UDP-N-acetyl-3-O-(1-carboxyvinyl)-D-glucosamine → NADP+ + UDP-N-acetylmuramate  (cytosol)
   Genes: k141_45_12 or k141_66_197
   Rhea 12248, 12249; KEGG R03192; MetaNetX MNXR141027

34. UDP-N-acetylmuramoyl-L-alanine synthetase, EC 6.3.2.8
   L-Alanine + ATP + UDP-N-acetylmuramate → ADP + H+ + Phosphate + UDP-N-acetylmuramoyl-L-alanine  (cytosol)
   Genes: k141_62_314 or k141_62_317
   Rhea 23372, 23373; KEGG R03193; MetaNetX MNXR141024

35. UDP-N-acetylmuramoyl-L-alanyl-D-glutamate synthetase, EC 6.3.2.9
   ATP + D-Glutamate + UDP-N-acetylmuramoyl-L-alanine → ADP + H+ + Phosphate + UDP-N-acetylmuramoyl-L-alanyl-D-glutamate  (cytosol)
   Genes: k141_62_314
   Rhea 16429, 16430; KEGG R02783; MetaNetX MNXR105038

36. UDP-N-acetylmuramoyl-L-alanyl-D-glutamyl-meso-2,6-diaminopimelate synthetase, EC 6.3.2.13
   Meso-2,6-Diaminoheptanedioate + ATP + UDP-N-acetylmuramoyl-L-alanyl-D-glutamate → ADP + H+ + Phosphate + UDP-N-acetylmuramoyl-L-alanyl-D-gamma-glutamyl-meso-2,6-diaminopimelate  (cytosol)
   Genes: k141_62_312
   MetaNetX MNXR105013

37. UTP-glucose-1-phosphate uridylyltransferase (irreversible), EC 2.7.7.64, 2.7.7.9
   D-Glucose 1-phosphate + H+ + UTP → Diphosphate + UDPglucose  (cytosol)
   Genes: k141_106_95 or k141_5_61
   Rhea 19889, 19890; KEGG R00289; MetaNetX MNXR143121

38. Glutamine-fructose-6-phosphate transaminase, EC 2.6.1.16
   D-Fructose 6-phosphate + L-Glutamine → D-Glucosamine 6-phosphate + L-Glutamate  (cytosol)
   Genes: k141_66_111
   MetaNetX MNXR100107

39. Phosphoglucosamine mutase, EC 5.4.2.10
   D-Glucosamine 1-phosphate ⇌ D-Glucosamine 6-phosphate  (cytosol)
   Genes: k141_30_168 or k141_58_28
   Rhea 23424, 23425; KEGG R02060; MetaNetX MNXR102526

40. Glutamate racemase, EC 5.1.1.3
   D-Glutamate ⇌ L-Glutamate  (cytosol)
   Genes: k141_62_55
   Rhea 12813, 12814; KEGG R00260; MetaNetX MNXR100288

41. Mannose-1-phosphate guanylyltransferase (GDP), EC 2.7.7.22
   GDP + H+ + D-Mannose 1-phosphate → GDP-D-mannose + Phosphate  (cytosol)
   Genes: k141_58_367 or k141_66_121 or k141_66_154
   Rhea 12905, 12906; KEGG R00883; MetaNetX MNXR101376

42. Myo-inositol 1-phosphatase, EC 3.1.3.25
   H2O + 1D-myo-Inositol 1-phosphate → Myo-Inositol + Phosphate  (cytosol)
   Genes: k141_58_333
   Rhea 27670, 27671; KEGG R01185; MetaNetX MNXR101570

43. Undecaprenyl-diphosphatase
   H2O + Undecaprenyl diphosphate → H+ + Phosphate + Undecaprenyl phosphate  (cytosol)
   Genes: k141_64_7 or k141_88_224
   Rhea 17069, 17070; MetaNetX MNXR105042

44. Undecaprenyl-diphosphatase (periplasm)
   H2O + Undecaprenyl diphosphate → H+ + Phosphate + Undecaprenyl phosphate  (extracellular space)
   Genes: k141_88_224
   Rhea 17069, 17070; MetaNetX MNXR105042

Genes: k141_77_69, k141_62_411, k141_66_283, k141_73_6, k141_78_171, k141_45_153, k141_62_66, k141_58_19, k141_58_366, k141_62_15, k141_85_19, k141_106_95, k141_39_59, k141_45_130, k141_5_61, k141_66_111, k141_62_55, k141_58_367, k141_66_121, k141_66_154, k141_58_333, k141_62_313, k141_30_168, k141_58_28, k141_62_312, k141_28_16, k141_62_316, k141_62_314, k141_62_317, k141_45_12, k141_66_197, k141_64_7, k141_88_224, k141_62_130